28445.10 (emmamglass/ProbioticsAndWomensHealth): Styrene degradation
Organism: Mycobacterium intermedium
5 reactions and 16 genes.
The model file names no subsystems; reactions are grouped by the subsystem or pathway that their identifiers have in BiGG, VMH, KEGG or MetaCyc, so a group may be only a fragment of its pathway.
Identifiers like mkn:MKAN_06715 are KEGG genes, often of other species, which seem to stand in for this genome's matching genes.

1. Acrylamidase (rxn38278_c), EC 3.5.1.4
   Acrylamide + H2O -> Acrylate + NH3  (cytosol)
   Genes: mkn:MKAN_06715 or mrh:MycrhN_1728 or noz:DMB37_27875 or alo:CRK58048 or lagg:B0E33_10030 or mkn:MKAN_10420 or mnv:MNVI_08360 or mmi:MMAR_3673 or mcx:BN42_40883

2. rxn03799 (rxn03799_c), EC 2.8.3.12
   Acetyl-CoA + Acrylate <-> Acetate + Acrylyl-CoA  (cytosol)
   Genes: sini:GT972_08450 or mnv:MNVI_12350

3. rxn03704 (rxn03704_c), EC 1.13.11.2
   3-Vinylcatechol + O2 -> H+ + 2-Hydroxy-6-oxoocta-2,4,7-trienoate  (cytosol)
   Genes: reu:Reut_B5807

4. 2-Hydroxy-6-oxoocta-2,4,7-trienoate formylhydrolase (rxn03663_c), EC 3.7.1.9
   2-Hydroxy-6-oxoocta-2,4,7-trienoate + H2O -> H+ + Acrylate + Oxopent-4-enoate  (cytosol)
   Genes: myo:OEM_07480 or hch:HCH_03715 or fla:SY85_23985

5. NIT2 (NITRILASE 2) (rxn31354_c), EC 3.5.5.1
   NH3 + PACT -> Benzyl cyanide + 2 H2O + H+  (cytosol)
   Genes: mmal:CKJ54_19180